One subsystem of 1235829.3 (emmamglass/PATHGENN), a genome-scale metabolic model of Streptococcus pyogenes A20: 5 reactions and 14 genes.
The model file names no subsystems; reactions are grouped by the subsystem or pathway that their identifiers have in BiGG, VMH, KEGG or MetaCyc, so a group may be only a fragment of its pathway.
Gene identifiers with a prefix, such as mhad:B586_16720, appear to be sequence matches in KEGG and can belong to other species.

reaction | equation | compartment | EC | gene rule | PMID
Hydrogen selenide:NADP+ oxidoreductase | Selenite + 3 NADPH + 4 H+ <-> 3 H2O + 3 NADP + Selenide | cytosol | 1.8.1.-, 1.8.1.9 | mhad:B586_16720 or sphz:E3D81_00260 or spz:M5005_Spy1360 or bprc:D521_1445 or taci:TDSAC_0959 | -
methaneselenol:NADP+ oxidoreductase | Methylselenic acid + 2 NADPH + 3 H+ <-> Methaneselenol + 2 H2O + 2 NADP | cytosol | 1.8.1.9 | mhad:B586_16720 or sphz:E3D81_00260 or spz:M5005_Spy1360 or bprc:D521_1445 or taci:TDSAC_0959 | -
ATP:selenate adenylyltransferase | Selenate + ATP <-> PPi + Adenylylselenate | cytosol | 2.7.7.4 | fer:FNB15_04195 or bvl:BF3285c1_0489 or gur:Gura_3828 or rpe:RPE_1761 or gao:A2G06_08380 | -
Selenocystathionine L-homocysteine-lyase (deaminating) | Selenocystathionine + H2O <-> Selenohomocysteine + NH3 + Pyruvate | cytosol | 4.4.1.8 | spi:MGAS10750_Spy0152 or spym:M1GAS476_0186 or fia:NA23_01565 | -
5-methyltetrahydropteroyltri-L-glutamate:L-selenohomocysteine Se-methyltransferase | 5-Methyltetrahydropteroyltri-L-glutamate + Selenohomocysteine <-> Tetrahydropteroyltri-L-glutamate + Selenomethionine | cytosol | 2.1.1.13, 2.1.1.14 | daa:AKL17_2636 | -

Subsystem: Selenocompound metabolism